Cardiolipin Biosynthesis CL(11:0/i-12:0/i-13:0/25:0) (SMP0186974)

Organism: Homo sapiens
Category: Metabolite Pathway / Metabolic

Reactions among these elements
1. Dihydroxyacetone phosphate + NADH => Glycerol 3-phosphate + NAD; catalyst: Glycerol-3-phosphate dehydrogenase [NAD(+)], cytoplasmic (GPD1)

Proteins
Glycerol-3-phosphate dehydrogenase [NAD(+)], cytoplasmic (GPD1, P21695); 1-Acyl-sn-glycerol-3-phosphate acyltransferase epsilon (AGPAT5, Q9NUQ2); Phosphatidate cytidylyltransferase 2 (CDS2, O95674); CDP-diacylglycerol--glycerol-3-phosphate 3-phosphatidyltransferase, mitochondrial (PGS1, Q32NB8); Phosphatidylglycerophosphatase and protein-tyrosine phosphatase 1 (PTPMT1, Q8WUK0); Cardiolipin synthase (CRLS1, Q9UJA2); Glycerol-3-phosphate acyltransferase

Genes in the diagram
GPAM

Metabolites
Coenzyme A; Cytidine monophosphate; Cytidine triphosphate; Dihydroxyacetone phosphate; Glycerol 3-phosphate; Hydrogen Ion; Isododecanoyl-CoA; NAD; NADH; PG(16:0/16:0); Phosphate; Pyrophosphate; Undecanoyl-CoA; Water

Summary
Cardiolipin (CL) is an important component of the inner mitochondrial membrane where it constitutes about 20% of the total lipid composition. It is essential for the optimal function of numerous enzymes that are involved in mitochondrial energy metabolism (Wikipedia). Cardiolipin biosynthesis occurs mainly in the mitochondria, but there also exists an alternative synthesis route for CDP-diacylglycerol that takes place in the endoplasmic reticulum. This second route may supplement this pathway. All membrane-localized enzymes are coloured dark green in the image. First, dihydroxyacetone phosphate (or glycerone phosphate) from glycolysis is used by the cytosolic enzyme glycerol-3-phosphate dehydrogenase [NAD(+)] to synthesize sn-glycerol 3-phosphate. Second, the mitochondrial outer membrane enzyme glycerol-3-phosphate acyltransferase esterifies an acyl-group to the sn-1 position of sn-glycerol 3-phosphate to form 1-acyl-sn-glycerol 3-phosphate (lysophosphatidic acid or LPA). Third, the enzyme 1-acyl-sn-glycerol-3-phosphate acyltransferase converts LPA into phosphatidic acid (PA or 1,2-diacyl-sn-glycerol 3-phosphate) by esterifying an acyl-group to the sn-2 position of the glycerol backbone. PA is then transferred to the inner mitochondrial membrane to continue cardiolipin synthesis. Fourth, magnesium-dependent phosphatidate cytidylyltransferase catalyzes the conversion of PA into CDP-diacylglycerol. Fifth, CDP-diacylglycerol--glycerol-3-phosphate 3-phosphatidyltransferase synthesizes phosphatidylglycerophosphate (PGP). Sixth, phosphatidylglycerophosphatase and protein-tyrosine phosphatase dephosphorylates PGP to form phosphatidylglycerol (PG). Last, cardiolipin synthase catalyzes the synthesis of cardiolipin by transferring a phosphatidyl group from a second CDP-diacylglycerol to PG. It requires a divalent metal cation cofactor.

References
PMID 16678169, PMID 21173190, PMID 22409430, PMID 18238778, PMID 16460752, PMID 24549054, PMID 7772607, PMID 14702039, PMID 17974005